A KEGG organism pathway
Organism: Chryseoglobus sp. 28M-23 (Prokaryotes > Bacteria > Actinomycetota > Microcella)
Derived from the reference map by orthology, which does not show that the pathway is active here.
Only part of this genome's gene assignments is listed here.

Reaction sequence 1:
1. Pyruvate => (S)-2-Acetolactate. (S)-2-Acetolactate + CO2 <=> 2 Pyruvate (R00226, EC 2.2.1.6). Catalysed by acetolactate synthase I/II/III large subunit: IE160_03525; acetolactate synthase I/III small subunit: ilvN (IE160_03530).
2. (S)-2-Acetolactate <=> 3-Hydroxy-3-methyl-2-oxobutanoic acid (R05071, EC 1.1.1.86). Catalysed by ketol-acid reductoisomerase: ilvC (IE160_03535).
3. 3-Hydroxy-3-methyl-2-oxobutanoic acid => (R)-2,3-Dihydroxy-3-methylbutanoate. (R)-2,3-Dihydroxy-3-methylbutanoate + NADP+ <=> 3-Hydroxy-3-methyl-2-oxobutanoic acid + NADPH + H+ (R04440, EC 1.1.1.86). Catalysed by ketol-acid reductoisomerase: ilvC.
* Alternative to steps 2-3: (S)-2-Acetolactate => (R)-2,3-Dihydroxy-3-methylbutanoate. (R)-2,3-Dihydroxy-3-methylbutanoate + NADP+ <=> (S)-2-Acetolactate + NADPH + H+ (R04439, EC 1.1.1.86). Catalysed by ketol-acid reductoisomerase: ilvC.
4. (R)-2,3-Dihydroxy-3-methylbutanoate => 3-Methyl-2-oxobutanoic acid. (R)-2,3-Dihydroxy-3-methylbutanoate <=> 3-Methyl-2-oxobutanoic acid + H2O (R04441, EC 4.2.1.9). Catalysed by dihydroxy-acid dehydratase: ilvD (IE160_03520).
5. 3-Methyl-2-oxobutanoic acid <=> L-Valine. L-Valine + 2-Oxoglutarate <=> 3-Methyl-2-oxobutanoic acid + L-Glutamate (R01214, EC 2.6.1.42). Catalysed by branched-chain amino acid aminotransferase: IE160_03640.
6. New starting compound: 2-Oxobutanoate => (S)-2-Aceto-2-hydroxybutanoate. Pyruvate + 2-Oxobutanoate <=> (S)-2-Aceto-2-hydroxybutanoate + CO2 (R08648, EC 2.2.1.6). Catalysed by acetolactate synthase I/II/III large subunit: IE160_03525; acetolactate synthase I/III small subunit: ilvN.
7. (S)-2-Aceto-2-hydroxybutanoate <=> (R)-3-Hydroxy-3-methyl-2-oxopentanoate (R05069, EC 1.1.1.86). Catalysed by ketol-acid reductoisomerase: ilvC.
8. (R)-3-Hydroxy-3-methyl-2-oxopentanoate => (R)-2,3-Dihydroxy-3-methylpentanoate. (R)-2,3-Dihydroxy-3-methylpentanoate + NADP+ <=> (R)-3-Hydroxy-3-methyl-2-oxopentanoate + NADPH + H+ (R05068, EC 1.1.1.86). Catalysed by ketol-acid reductoisomerase: ilvC.
9. (R)-2,3-Dihydroxy-3-methylpentanoate => (S)-3-Methyl-2-oxopentanoic acid. (R)-2,3-Dihydroxy-3-methylpentanoate <=> (S)-3-Methyl-2-oxopentanoic acid + H2O (R05070, EC 4.2.1.9). Catalysed by dihydroxy-acid dehydratase: ilvD.
10. (S)-3-Methyl-2-oxopentanoic acid <=> L-Isoleucine. L-Isoleucine + 2-Oxoglutarate <=> (S)-3-Methyl-2-oxopentanoic acid + L-Glutamate (R02199, EC 2.6.1.42). Catalysed by branched-chain amino acid aminotransferase: IE160_03640.

Reaction sequence 2:
1. L-Aspartate => 4-Phospho-L-aspartate. ATP + L-Aspartate <=> ADP + 4-Phospho-L-aspartate (R00480, EC 2.7.2.4). Catalysed by aspartate kinase: IE160_10730.
2. 4-Phospho-L-aspartate => L-Aspartate 4-semialdehyde. L-Aspartate 4-semialdehyde + Orthophosphate + NADP+ <=> 4-Phospho-L-aspartate + NADPH + H+ (R02291, EC 1.2.1.11). Catalysed by aspartate-semialdehyde dehydrogenase: IE160_10725.
3. L-Aspartate 4-semialdehyde => (2S,4S)-4-Hydroxy-2,3,4,5-tetrahydrodipicolinate. L-Aspartate 4-semialdehyde + Pyruvate <=> (2S,4S)-4-Hydroxy-2,3,4,5-tetrahydrodipicolinate + H2O (R10147, EC 4.3.3.7). Catalysed by 4-hydroxy-tetrahydrodipicolinate synthase: IE160_07820.
4. (2S,4S)-4-Hydroxy-2,3,4,5-tetrahydrodipicolinate => 2,3,4,5-Tetrahydrodipicolinate. 2,3,4,5-Tetrahydrodipicolinate + NAD+ + H2O <=> (2S,4S)-4-Hydroxy-2,3,4,5-tetrahydrodipicolinate + NADH + H+ (R04198, EC 1.17.1.8). Catalysed by 4-hydroxy-tetrahydrodipicolinate reductase: IE160_07865. Alternatively: 2,3,4,5-Tetrahydrodipicolinate + NADP+ + H2O <=> (2S,4S)-4-Hydroxy-2,3,4,5-tetrahydrodipicolinate + NADPH + H+ (R04199, EC 1.17.1.8). Catalysed by 4-hydroxy-tetrahydrodipicolinate reductase: IE160_07865.
5. 2,3,4,5-Tetrahydrodipicolinate => N-Succinyl-2-L-amino-6-oxoheptanedioate. Succinyl-CoA + 2,3,4,5-Tetrahydrodipicolinate + H2O <=> CoA + N-Succinyl-2-L-amino-6-oxoheptanedioate (R04365, EC 2.3.1.117). Catalysed by 2,3,4,5-tetrahydropyridine-2,6-dicarboxylate N-succinyltransferase: dapD (IE160_03665).
6. N-Succinyl-2-L-amino-6-oxoheptanedioate => N-Succinyl-LL-2,6-diaminoheptanedioate. N-Succinyl-LL-2,6-diaminoheptanedioate + 2-Oxoglutarate <=> N-Succinyl-2-L-amino-6-oxoheptanedioate + L-Glutamate (R04475, EC 2.6.1.17). Catalysed by acetylornithine/N-succinyldiaminopimelate aminotransferase: IE160_07615; N-succinyldiaminopimelate aminotransferase: IE160_09450.
7. N-Succinyl-LL-2,6-diaminoheptanedioate => LL-2,6-Diaminoheptanedioate. N-Succinyl-LL-2,6-diaminoheptanedioate + H2O <=> Succinate + LL-2,6-Diaminoheptanedioate (R02734, EC 3.5.1.18). Catalysed by succinyl-diaminopimelate desuccinylase: IE160_03670, IE160_07055.
8. LL-2,6-Diaminoheptanedioate <=> meso-2,6-Diaminoheptanedioate (R02735, EC 5.1.1.7). Catalysed by diaminopimelate epimerase: IE160_07735.
9. meso-2,6-Diaminoheptanedioate => L-Lysine. meso-2,6-Diaminoheptanedioate <=> L-Lysine + CO2 (R00451, EC 4.1.1.20). Catalysed by diaminopimelate decarboxylase: lysA (IE160_04445).

Reaction sequence 3:
1. 5-Phospho-alpha-D-ribose 1-diphosphate => 1-(5-Phospho-D-ribosyl)-ATP. 1-(5-Phospho-D-ribosyl)-ATP + Diphosphate <=> ATP + 5-Phospho-alpha-D-ribose 1-diphosphate (R01071, EC 2.4.2.17). Catalysed by ATP phosphoribosyltransferase: IE160_06170.
2. 1-(5-Phospho-D-ribosyl)-ATP => Phosphoribosyl-AMP. 1-(5-Phospho-D-ribosyl)-ATP + H2O <=> Phosphoribosyl-AMP + Diphosphate (R04035, EC 3.6.1.31). Catalysed by phosphoribosyl-ATP pyrophosphohydrolase: IE160_06165.
3. Phosphoribosyl-AMP => 5-(5-Phospho-D-ribosylaminoformimino)-1-(5-phosphoribosyl)-imidazole-4-carboxamide. Phosphoribosyl-AMP + H2O <=> 5-(5-Phospho-D-ribosylaminoformimino)-1-(5-phosphoribosyl)-imidazole-4-carboxamide (R04037, EC 3.5.4.19). Catalysed by phosphoribosyl-AMP cyclohydrolase: hisI (IE160_06180).
4. 5-(5-Phospho-D-ribosylaminoformimino)-1-(5-phosphoribosyl)-imidazole-4-carboxamide <=> N-(5'-Phospho-D-1'-ribulosylformimino)-5-amino-1-(5''-phospho-D-ribosyl)-4-imidazolecarboxamide (R04640, EC 5.3.1.16). Catalysed by phosphoribosyl isomerase A: priA (IE160_07695).
5. N-(5'-Phospho-D-1'-ribulosylformimino)-5-amino-1-(5''-phospho-D-ribosyl)-4-imidazolecarboxamide => D-erythro-1-(Imidazol-4-yl)glycerol 3-phosphate. N-(5'-Phospho-D-1'-ribulosylformimino)-5-amino-1-(5''-phospho-D-ribosyl)-4-imidazolecarboxamide + L-Glutamine <=> D-erythro-1-(Imidazol-4-yl)glycerol 3-phosphate + 1-(5'-Phosphoribosyl)-5-amino-4-imidazolecarboxamide + L-Glutamate (R04558, EC 4.3.2.10). Catalysed by imidazole glycerol-phosphate synthase subunit HisF: hisF (IE160_06175); imidazole glycerol-phosphate synthase subunit HisH: hisH (IE160_07700).
6. D-erythro-1-(Imidazol-4-yl)glycerol 3-phosphate => 3-(Imidazol-4-yl)-2-oxopropyl phosphate. D-erythro-1-(Imidazol-4-yl)glycerol 3-phosphate <=> 3-(Imidazol-4-yl)-2-oxopropyl phosphate + H2O (R03457, EC 4.2.1.19). Catalysed by imidazoleglycerol-phosphate dehydratase: hisB (IE160_07705).
7. 3-(Imidazol-4-yl)-2-oxopropyl phosphate => L-Histidinol phosphate. L-Histidinol phosphate + 2-Oxoglutarate <=> 3-(Imidazol-4-yl)-2-oxopropyl phosphate + L-Glutamate (R03243, EC 2.6.1.9). Catalysed by histidinol-phosphate aminotransferase: IE160_07710, IE160_12285.
8. L-Histidinol phosphate => L-Histidinol. L-Histidinol phosphate + H2O <=> L-Histidinol + Orthophosphate (R03013, EC 3.1.3.15). Catalysed by histidinol-phosphatase: hisN (IE160_04205).
9. L-Histidinol => L-Histidinal. L-Histidinol + NAD+ <=> L-Histidinal + NADH + H+ (R03012, EC 1.1.1.23). Catalysed by histidinol dehydrogenase: hisD (IE160_06800).
10. L-Histidinal => L-Histidine. L-Histidinal + H2O + NAD+ <=> L-Histidine + NADH + H+ (R01163, EC 1.1.1.23). Catalysed by histidinol dehydrogenase: hisD.

Reaction sequence 4:
1. Glycerone phosphate <=> D-Glyceraldehyde 3-phosphate. D-Glyceraldehyde 3-phosphate <=> Glycerone phosphate (R01015, EC 5.3.1.1). Catalysed by triosephosphate isomerase (TIM): IE160_06320.
2. D-Glyceraldehyde 3-phosphate <=> 3-Phospho-D-glyceroyl phosphate. D-Glyceraldehyde 3-phosphate + Orthophosphate + NAD+ <=> 3-Phospho-D-glyceroyl phosphate + NADH + H+ (R01061, EC 1.2.1.12). Catalysed by glyceraldehyde 3-phosphate dehydrogenase (phosphorylating): gap (IE160_06310).
3. 3-Phospho-D-glyceroyl phosphate <=> 3-Phospho-D-glycerate. ATP + 3-Phospho-D-glycerate <=> ADP + 3-Phospho-D-glyceroyl phosphate (R01512, EC 2.7.2.3). Catalysed by phosphoglycerate kinase: IE160_06315.
4. 3-Phospho-D-glycerate <=> 2-Phospho-D-glycerate. 2-Phospho-D-glycerate <=> 3-Phospho-D-glycerate (R01518, EC 5.4.2.11). Catalysed by 2,3-bisphosphoglycerate-dependent phosphoglycerate mutase: IE160_10505.
5. 2-Phospho-D-glycerate <=> Phosphoenolpyruvate. 2-Phospho-D-glycerate <=> Phosphoenolpyruvate + H2O (R00658, EC 4.2.1.11). Catalysed by enolase 1/2/3: eno (IE160_02765).
6. Phosphoenolpyruvate => Pyruvate. ATP + Pyruvate <=> ADP + Phosphoenolpyruvate (R00200, EC 2.7.1.40). Catalysed by pyruvate kinase: pyk (IE160_06230).

Reaction sequence 5:
1. L-Aspartate => 4-Phospho-L-aspartate. Reaction R00480 (IE160_10730), as in step 1 of reaction sequence 2.
2. 4-Phospho-L-aspartate => L-Aspartate 4-semialdehyde. Reaction R02291 (IE160_10725), as in step 2 of reaction sequence 2.
3. L-Aspartate 4-semialdehyde => L-Homoserine. L-Homoserine + NAD+ <=> L-Aspartate 4-semialdehyde + NADH + H+ (R01773, EC 1.1.1.3). Catalysed by homoserine dehydrogenase: IE160_04450. Alternatively: L-Homoserine + NADP+ <=> L-Aspartate 4-semialdehyde + NADPH + H+ (R01775, EC 1.1.1.3). Catalysed by homoserine dehydrogenase: IE160_04450.
4. L-Homoserine => O-Phospho-L-homoserine. ATP + L-Homoserine <=> ADP + O-Phospho-L-homoserine (R01771, EC 2.7.1.39). Catalysed by homoserine kinase: IE160_04460.
5. O-Phospho-L-homoserine => L-Threonine. O-Phospho-L-homoserine + H2O <=> L-Threonine + Orthophosphate (R01466, EC 4.2.3.1). Catalysed by threonine synthase: IE160_04455.

Reaction sequence 6:
1. L-Glutamate => N-Acetyl-L-glutamate. Acetyl-CoA + L-Glutamate <=> CoA + N-Acetyl-L-glutamate (R00259, EC 2.3.1.1). Catalysed by amino-acid N-acetyltransferase: IE160_11415; glutamate N-acetyltransferase / amino-acid N-acetyltransferase: argJ (IE160_07625).
2. N-Acetyl-L-glutamate => N-Acetyl-L-glutamate 5-phosphate. ATP + N-Acetyl-L-glutamate <=> ADP + N-Acetyl-L-glutamate 5-phosphate (R02649, EC 2.7.2.8). Catalysed by acetylglutamate kinase: argB (IE160_07620).
3. N-Acetyl-L-glutamate 5-phosphate => N-Acetyl-L-glutamate 5-semialdehyde. N-Acetyl-L-glutamate 5-semialdehyde + Orthophosphate + NADP+ <=> N-Acetyl-L-glutamate 5-phosphate + NADPH + H+ (R03443, EC 1.2.1.38). Catalysed by N-acetyl-gamma-glutamyl-phosphate reductase: IE160_07630.
4. N-Acetyl-L-glutamate 5-semialdehyde => N-Acetylornithine. N-Acetylornithine + 2-Oxoglutarate <=> N-Acetyl-L-glutamate 5-semialdehyde + L-Glutamate (R02283, EC 2.6.1.11). Catalysed by acetylornithine/N-succinyldiaminopimelate aminotransferase: IE160_07615.
5. N-Acetylornithine => L-Ornithine. N-Acetylornithine + L-Glutamate <=> L-Ornithine + N-Acetyl-L-glutamate (R02282, EC 2.3.1.35). Catalysed by glutamate N-acetyltransferase / amino-acid N-acetyltransferase: argJ.

Reaction sequence 7:
1. D-Fructose 6-phosphate + D-Glyceraldehyde 3-phosphate <=> D-Erythrose 4-phosphate + D-Xylulose 5-phosphate (R01067, EC 2.2.1.1). Catalysed by transketolase: IE160_06360.
2. D-Erythrose 4-phosphate + D-Fructose 6-phosphate <=> Sedoheptulose 7-phosphate + D-Glyceraldehyde 3-phosphate. Sedoheptulose 7-phosphate + D-Glyceraldehyde 3-phosphate <=> D-Erythrose 4-phosphate + D-Fructose 6-phosphate (R08575, EC 2.2.1.2). Catalysed by transaldolase: tal (IE160_06355).
3. Sedoheptulose 7-phosphate + D-Glyceraldehyde 3-phosphate <=> D-Ribose 5-phosphate + D-Xylulose 5-phosphate (R01641, EC 2.2.1.1). Catalysed by transketolase: IE160_06360.
4. D-Xylulose 5-phosphate <=> D-Ribulose 5-phosphate. D-Ribulose 5-phosphate <=> D-Xylulose 5-phosphate (R01529, EC 5.1.3.1). Catalysed by ribulose-phosphate 3-epimerase: rpe (IE160_06155).
5. D-Ribulose 5-phosphate <=> D-Ribose 5-phosphate. D-Ribose 5-phosphate <=> D-Ribulose 5-phosphate (R01056, EC 5.3.1.6). Catalysed by ribose 5-phosphate isomerase B: IE160_08565.

Reaction sequence 8:
1. 3-Phospho-D-glycerate <=> 3-Phosphonooxypyruvate. 3-Phospho-D-glycerate + NAD+ <=> 3-Phosphonooxypyruvate + NADH + H+ (R01513, EC 1.1.1.95). Catalysed by D-3-phosphoglycerate dehydrogenase / 2-oxoglutarate reductase: IE160_03625.
2. 3-Phosphonooxypyruvate <=> O-Phospho-L-serine. O-Phospho-L-serine + 2-Oxoglutarate <=> 3-Phosphonooxypyruvate + L-Glutamate (R04173, EC 2.6.1.52). Catalysed by phosphoserine aminotransferase: IE160_01795.
3. O-Phospho-L-serine => L-Serine. O-Phospho-L-serine + H2O <=> L-Serine + Orthophosphate (R00582, EC 3.1.3.3). Catalysed by phosphoserine phosphatase: serB (IE160_06430).

Reaction sequence 9:
1. Oxaloacetate + Acetyl-CoA => Citrate. Citrate + CoA <=> Acetyl-CoA + H2O + Oxaloacetate (R00351, EC 2.3.3.1, 2.3.3.5). Catalysed by citrate synthase: IE160_03660; 2-methylcitrate synthase: IE160_02520.
2. Citrate => Isocitrate. Citrate <=> cis-Aconitate + H2O (R01325, EC 4.2.1.3). Catalysed by aconitate hydratase A / 2-methylisocitrate dehydratase: acnA (IE160_05800). Then: Isocitrate <=> cis-Aconitate + H2O (R01900, EC 4.2.1.3). Catalysed by aconitate hydratase A / 2-methylisocitrate dehydratase: acnA. Alternatively: Citrate <=> Isocitrate (R01324, EC 4.2.1.3). Catalysed by aconitate hydratase A / 2-methylisocitrate dehydratase: acnA.
3. Isocitrate => 2-Oxoglutarate. Isocitrate + NADP+ <=> Oxalosuccinate + NADPH + H+ (R01899, EC 1.1.1.42). Catalysed by isocitrate dehydrogenase: IE160_01485. Then: Oxalosuccinate <=> 2-Oxoglutarate + CO2 (R00268, EC 1.1.1.42). Catalysed by isocitrate dehydrogenase: IE160_01485. Alternatively: Isocitrate + NADP+ <=> 2-Oxoglutarate + CO2 + NADPH + H+ (R00267, EC 1.1.1.42). Catalysed by isocitrate dehydrogenase: IE160_01485.

Reaction sequence 10:
1. L-Glutamate => L-Glutamyl 5-phosphate. ATP + L-Glutamate <=> ADP + L-Glutamyl 5-phosphate (R00239, EC 2.7.2.11). Catalysed by glutamate 5-kinase: proB (IE160_08200).
2. L-Glutamyl 5-phosphate => L-Glutamate 5-semialdehyde. L-Glutamate 5-semialdehyde + Orthophosphate + NADP+ <=> L-Glutamyl 5-phosphate + NADPH + H+ (R03313, EC 1.2.1.41). Catalysed by glutamate-5-semialdehyde dehydrogenase: IE160_08195.
3. L-Glutamate 5-semialdehyde => (S)-1-Pyrroline-5-carboxylate. L-Glutamate 5-semialdehyde <=> (S)-1-Pyrroline-5-carboxylate + H2O (R03314). Non-enzymatic.
4. (S)-1-Pyrroline-5-carboxylate => L-Proline. L-Proline + NADP+ <=> (S)-1-Pyrroline-5-carboxylate + NADPH + H+ (R01251, EC 1.5.1.2). Catalysed by pyrroline-5-carboxylate reductase: IE160_00805.

Reaction sequence 11:
1. Carbamoyl phosphate + L-Ornithine => L-Citrulline. Carbamoyl phosphate + L-Ornithine <=> Orthophosphate + L-Citrulline (R01398, EC 2.1.3.3). Catalysed by ornithine carbamoyltransferase: argF (IE160_07610).
2. L-Citrulline + L-Aspartate => N-(L-Arginino)succinate. ATP + L-Citrulline + L-Aspartate <=> AMP + Diphosphate + N-(L-Arginino)succinate (R01954, EC 6.3.4.5). Catalysed by argininosuccinate synthase: argG (IE160_07150).
3. N-(L-Arginino)succinate => L-Arginine + Fumarate. N-(L-Arginino)succinate <=> Fumarate + L-Arginine (R01086, EC 4.3.2.1). Catalysed by argininosuccinate lyase: argH (IE160_07605).

Reaction sequence 12:
1. L-Serine => O-Acetyl-L-serine. L-Serine + Acetyl-CoA <=> O-Acetyl-L-serine + CoA (R00586, EC 2.3.1.30). Catalysed by serine O-acetyltransferase: cysE (IE160_11700).
2. O-Acetyl-L-serine + Hydrogen sulfide => L-Cysteine. O-Acetyl-L-serine + Hydrogen sulfide <=> L-Cysteine + Acetate (R00897, EC 2.5.1.47). Catalysed by cysteine synthase: cysK (IE160_11705).

Reaction sequence 13 (genes listed for only part of it):
1. L-Aspartate => 4-Phospho-L-aspartate. Reaction R00480 (IE160_10730), as in step 1 of reaction sequence 2.
2. 4-Phospho-L-aspartate => L-Aspartate 4-semialdehyde. Reaction R02291 (IE160_10725), as in step 2 of reaction sequence 2.
3. L-Aspartate 4-semialdehyde => L-Homoserine. Reaction R01773 (IE160_04450), as in step 3 of reaction sequence 5. Alternatively: Reaction R01775 (IE160_04450), as in step 3 of reaction sequence 5.
4. L-Homoserine => O-Succinyl-L-homoserine. Succinyl-CoA + L-Homoserine <=> CoA + O-Succinyl-L-homoserine (R01777, EC 2.3.1.46). Catalysed by homoserine O-acetyltransferase/O-succinyltransferase: IE160_04305.
5. O-Succinyl-L-homoserine => L-Cystathionine. O-Succinyl-L-homoserine + L-Cysteine <=> L-Cystathionine + Succinate (R03260, EC 2.5.1.48). Catalysed by cystathionine gamma-synthase: IE160_10860.
6. From the product of step 3: L-Homoserine => O-Phospho-L-homoserine. Reaction R01771 (IE160_04460), as in step 4 of reaction sequence 5.
7. O-Phospho-L-homoserine => L-Cystathionine. Reaction R13363.
8. L-Cystathionine => L-Homocysteine. L-Cystathionine + H2O <=> L-Homocysteine + Ammonia + Pyruvate (R01286, EC 4.4.1.13). Catalysed by cysteine-S-conjugate beta-lyase: IE160_00645.
9. L-Homocysteine => L-Methionine. Reaction R00946 or R04405.

Reaction sequence 14 (genes listed for only part of it):
1. Phosphoenolpyruvate + D-Erythrose 4-phosphate => 2-Dehydro-3-deoxy-D-arabino-heptonate 7-phosphate. Phosphoenolpyruvate + D-Erythrose 4-phosphate + H2O <=> 2-Dehydro-3-deoxy-D-arabino-heptonate 7-phosphate + Orthophosphate (R01826, EC 2.5.1.54). Catalysed by 3-deoxy-7-phosphoheptulonate synthase: IE160_06930.
2. 2-Dehydro-3-deoxy-D-arabino-heptonate 7-phosphate => 3-Dehydroquinate. 2-Dehydro-3-deoxy-D-arabino-heptonate 7-phosphate <=> 3-Dehydroquinate + Orthophosphate (R03083, EC 4.2.3.4). Catalysed by 3-dehydroquinate synthase: IE160_06025.
3. 3-Dehydroquinate => 3-Dehydroshikimate. 3-Dehydroquinate <=> 3-Dehydroshikimate + H2O (R03084, EC 4.2.1.10). Catalysed by 3-dehydroquinate dehydratase II: aroQ (IE160_06030).
4. 3-Dehydroshikimate => Shikimate. Reaction R02413.
5. Shikimate => Shikimate 3-phosphate. ATP + Shikimate <=> ADP + Shikimate 3-phosphate (R02412, EC 2.7.1.71). Catalysed by shikimate kinase: IE160_06020.
6. Shikimate 3-phosphate => 5-O-(1-Carboxyvinyl)-3-phosphoshikimate. Phosphoenolpyruvate + Shikimate 3-phosphate <=> Orthophosphate + 5-O-(1-Carboxyvinyl)-3-phosphoshikimate (R03460, EC 2.5.1.19). Catalysed by 3-phosphoshikimate 1-carboxyvinyltransferase: aroA (IE160_04215).
7. 5-O-(1-Carboxyvinyl)-3-phosphoshikimate => Chorismate. 5-O-(1-Carboxyvinyl)-3-phosphoshikimate <=> Chorismate + Orthophosphate (R01714, EC 4.2.3.5). Catalysed by chorismate synthase: aroC (IE160_06015).

Reaction sequence 15:
1. Chorismate => Anthranilate. Chorismate + Ammonia <=> Anthranilate + Pyruvate + H2O (R00985, EC 4.1.3.27). Catalysed by anthranilate synthase component I: IE160_06185. Alternatively: Chorismate + L-Glutamine <=> Anthranilate + Pyruvate + L-Glutamate (R00986, EC 4.1.3.27). Catalysed by anthranilate synthase component I: IE160_06185.
2. Anthranilate => N-(5-Phospho-D-ribosyl)anthranilate. N-(5-Phospho-D-ribosyl)anthranilate + Diphosphate <=> Anthranilate + 5-Phospho-alpha-D-ribose 1-diphosphate (R01073, EC 2.4.2.18). Catalysed by anthranilate phosphoribosyltransferase: trpD (IE160_06725).
3. N-(5-Phospho-D-ribosyl)anthranilate <=> 1-(2-Carboxyphenylamino)-1-deoxy-D-ribulose 5-phosphate (R03509, EC 5.3.1.24). Catalysed by phosphoribosyl isomerase A: priA.
4. 1-(2-Carboxyphenylamino)-1-deoxy-D-ribulose 5-phosphate => Indoleglycerol phosphate. 1-(2-Carboxyphenylamino)-1-deoxy-D-ribulose 5-phosphate <=> Indoleglycerol phosphate + CO2 + H2O (R03508, EC 4.1.1.48). Catalysed by indole-3-glycerol phosphate synthase: trpC (IE160_06200).
5. Indoleglycerol phosphate => L-Tryptophan. L-Serine + Indoleglycerol phosphate <=> L-Tryptophan + D-Glyceraldehyde 3-phosphate + H2O (R02722, EC 4.2.1.20). Catalysed by tryptophan synthase alpha chain: IE160_06210; tryptophan synthase beta chain: trpB (IE160_06205).

Reaction sequence 16:
1. Chorismate <=> Prephenate (R01715, EC 5.4.99.5). Catalysed by chorismate mutase: IE160_11905.
2. Prephenate => Phenylpyruvate. Prephenate <=> Phenylpyruvate + H2O + CO2 (R01373, EC 4.2.1.51). Catalysed by prephenate dehydratase: pheA (IE160_00655).
3. Phenylpyruvate => L-Phenylalanine. L-Phenylalanine + 2-Oxoglutarate <=> Phenylpyruvate + L-Glutamate (R00694, EC 2.6.1.1, 2.6.1.9). Catalysed by aspartate aminotransferase: IE160_10975; histidinol-phosphate aminotransferase: IE160_07710, IE160_12285.

Reaction sequence 17:
1. Chorismate => Prephenate. Reaction R01715 (IE160_11905), as in step 1 of reaction sequence 16.
2. Prephenate => 3-(4-Hydroxyphenyl)pyruvate. Prephenate + NAD+ <=> 3-(4-Hydroxyphenyl)pyruvate + CO2 + NADH + H+ (R01728, EC 1.3.1.12). Catalysed by prephenate dehydrogenase: IE160_07490.
3. 3-(4-Hydroxyphenyl)pyruvate => L-Tyrosine. L-Tyrosine + 2-Oxoglutarate <=> 3-(4-Hydroxyphenyl)pyruvate + L-Glutamate (R00734, EC 2.6.1.1, 2.6.1.9). Catalysed by aspartate aminotransferase: IE160_10975; histidinol-phosphate aminotransferase: IE160_07710, IE160_12285.

Reaction sequence 18 (genes listed for only part of it):
1. Pyruvate => (R)-2-Methylmalate. Reaction R07399.
2. (R)-2-Methylmalate => 2-Methylmaleate. (R)-2-Methylmalate <=> 2-Methylmaleate + H2O (R03896, EC 4.2.1.35). Catalysed by 3-isopropylmalate/(R)-2-methylmalate dehydratase large subunit: leuC (IE160_03385); 3-isopropylmalate/(R)-2-methylmalate dehydratase small subunit: leuD (IE160_03390).
3. 2-Methylmaleate => D-erythro-3-Methylmalate. 2-Methylmaleate + H2O <=> D-erythro-3-Methylmalate (R03898, EC 4.2.1.35). Catalysed by 3-isopropylmalate/(R)-2-methylmalate dehydratase large subunit: leuC; 3-isopropylmalate/(R)-2-methylmalate dehydratase small subunit: leuD.
4. D-erythro-3-Methylmalate => 2-Oxobutanoate. 2-Oxobutanoate + CO2 + NADH + H+ <=> D-erythro-3-Methylmalate + NAD+ (R00994, EC 1.1.1.85). Catalysed by 3-isopropylmalate dehydrogenase: IE160_03635.

Reaction sequence 19 (genes listed for only part of it):
1. D-Ribulose 5-phosphate + Formaldehyde <=> D-arabino-Hex-3-ulose 6-phosphate. Reaction R05338.
2. D-arabino-Hex-3-ulose 6-phosphate <=> D-Fructose 6-phosphate. Reaction R05339.
3. D-Fructose 6-phosphate <=> D-Fructose 1,6-bisphosphate. ATP + D-Fructose 6-phosphate <=> ADP + D-Fructose 1,6-bisphosphate (R00756, EC 2.7.1.11). Catalysed by 6-phosphofructokinase 2: IE160_00530; ATP-dependent phosphofructokinase / diphosphate-dependent phosphofructokinase: IE160_00350.
4. D-Fructose 1,6-bisphosphate <=> D-Glyceraldehyde 3-phosphate. D-Fructose 1,6-bisphosphate <=> Glycerone phosphate + D-Glyceraldehyde 3-phosphate (R01068, EC 4.1.2.13). Catalysed by fructose-bisphosphate aldolase, class II: fbaA (IE160_02935).

Further reactions:
* L-Threonine => 2-Oxobutanoate. L-Threonine <=> 2-Oxobutanoate + Ammonia (R00996, EC 4.3.1.19). Catalysed by threonine dehydratase: IE160_02820.
* L-Methionine => S-Adenosyl-L-methionine. Orthophosphate + Diphosphate + S-Adenosyl-L-methionine <=> ATP + L-Methionine + H2O (R00177, EC 2.5.1.6). Catalysed by S-adenosylmethionine synthetase: IE160_06135.
* L-Arginine => L-Ornithine + Urea. L-Arginine + H2O <=> L-Ornithine + Urea (R00551, EC 3.5.3.1). Catalysed by arginase: IE160_04365.
* L-Arogenate => L-Phenylalanine. L-Arogenate <=> L-Phenylalanine + H2O + CO2 (R00691, EC 4.2.1.51). Catalysed by prephenate dehydratase: pheA.
* L-Serine + L-Homocysteine => L-Cystathionine. L-Serine + L-Homocysteine <=> L-Cystathionine + H2O (R01290, EC 4.2.1.22). Catalysed by cystathionine beta-synthase: IE160_10865.
* D-Ribose 5-phosphate => 5-Phospho-alpha-D-ribose 1-diphosphate. ATP + D-Ribose 5-phosphate <=> AMP + 5-Phospho-alpha-D-ribose 1-diphosphate (R01049, EC 2.7.6.1). Catalysed by ribose-phosphate pyrophosphokinase: IE160_02680.
* Pyruvate => Oxaloacetate. ATP + Pyruvate + HCO3- <=> ADP + Orthophosphate + Oxaloacetate (R00344, EC 6.4.1.1). Catalysed by pyruvate carboxylase: IE160_06960.
* 3-Methyl-2-oxobutanoic acid => alpha-Isopropylmalate. alpha-Isopropylmalate + CoA <=> Acetyl-CoA + 3-Methyl-2-oxobutanoic acid + H2O (R01213, EC 2.3.3.13). Catalysed by 2-isopropylmalate synthase: leuA (IE160_05345).
* alpha-Isopropylmalate => (2R,3S)-3-Isopropylmalate. (2R,3S)-3-Isopropylmalate <=> alpha-Isopropylmalate (R10170, EC 4.2.1.33). Catalysed by 3-isopropylmalate/(R)-2-methylmalate dehydratase large subunit: leuC; 3-isopropylmalate/(R)-2-methylmalate dehydratase small subunit: leuD.
* (2R,3S)-3-Isopropylmalate => 4-Methyl-2-oxopentanoate. (2R,3S)-3-Isopropylmalate + NAD+ <=> 4-Methyl-2-oxopentanoate + CO2 + NADH + H+ (R10052, EC 1.1.1.85). Catalysed by 3-isopropylmalate dehydrogenase: IE160_03635.
* L-Aspartate <=> Oxaloacetate. L-Aspartate + 2-Oxoglutarate <=> Oxaloacetate + L-Glutamate (R00355, EC 2.6.1.1). Catalysed by aspartate aminotransferase: IE160_10975.
* L-Glutamate => L-Glutamine. ATP + L-Glutamate + Ammonia <=> ADP + Orthophosphate + L-Glutamine (R00253, EC 6.3.1.2). Catalysed by glutamine synthetase: IE160_05655, glnA (IE160_05680).
* L-Glutamine => L-Glutamate. 2 L-Glutamate + NADP+ <=> L-Glutamine + 2-Oxoglutarate + NADPH + H+ (R00114, EC 1.4.1.13). Catalysed by glutamate synthase (NADPH) large chain: gltB (IE160_06220); glutamate synthase (NADPH) small chain: IE160_06225.
* L-Threonine <=> Glycine. L-Threonine <=> Glycine + Acetaldehyde (R00751, EC 4.1.2.48). Catalysed by threonine aldolase: IE160_12040.
* Glycine <=> L-Serine. 5,10-Methylenetetrahydrofolate + Glycine + H2O <=> Tetrahydrofolate + L-Serine (R00945, EC 2.1.2.1). Catalysed by glycine hydroxymethyltransferase: IE160_01540.
* L-Serine => Pyruvate. L-Serine <=> Pyruvate + Ammonia (R00220, EC 4.3.1.19). Catalysed by threonine dehydratase: IE160_02820.
* (S)-1-Pyrroline-5-carboxylate => L-Proline. L-Proline + NAD+ <=> (S)-1-Pyrroline-5-carboxylate + NADH + H+ (R01248, EC 1.5.1.2). Catalysed by pyrroline-5-carboxylate reductase: IE160_00805.
* O-Phospho-L-serine => L-Cysteine. O-Phospho-L-serine + Hydrogen sulfide <=> L-Cysteine + Orthophosphate (R07274, EC 2.5.1.47). Catalysed by cysteine synthase: cysK.
* L-Histidinol => L-Histidine. L-Histidinol + 2 NAD+ + H2O <=> L-Histidine + 2 NADH + 2 H+ (R01158, EC 1.1.1.23). Catalysed by histidinol dehydrogenase: hisD.
* L-Leucine <=> 4-Methyl-2-oxopentanoate. L-Leucine + 2-Oxoglutarate <=> 4-Methyl-2-oxopentanoate + L-Glutamate (R01090, EC 2.6.1.42). Catalysed by branched-chain amino acid aminotransferase: IE160_03640.

Name of this pathway: Biosynthesis of amino acids - Chryseoglobus sp. 28M-23
KEGG pathway chre01230
Class: Pathway map

Modules complete in this genome:
* Valine/isoleucine biosynthesis, pyruvate => valine / 2-oxobutanoate => isoleucine (M00019)
* Serine biosynthesis, glycerate-3P => serine (M00020)
* Cysteine biosynthesis, serine => cysteine (M00021)
* Histidine biosynthesis, PRPP => histidine (M00026)
* Ornithine biosynthesis, glutamate => ornithine (M00028)
* Citrate cycle, first carbon oxidation, oxaloacetate => 2-oxoglutarate (M00010)
* Glycolysis, core module involving three-carbon compounds (M00002)
* PRPP biosynthesis, ribose-5P => PRPP (M00005)
* Pentose phosphate pathway, non-oxidative phase, fructose-6P => ribose-5P (M00007)
* Proline biosynthesis, glutamate => proline (M00015)
* Lysine biosynthesis, succinyl-DAP pathway, aspartate => lysine (M00016)
* Threonine biosynthesis, aspartate => homoserine => threonine (M00018)
* Isoleucine biosynthesis, threonine => 2-oxobutanoate => isoleucine (M00570)
* Leucine biosynthesis, 2-oxoisovalerate => 2-oxoisocaproate (M00432)
* Arginine biosynthesis, ornithine => arginine (M00844)
